One subsystem of AGORA2 Blautia nov ERR1022338, a genome-scale metabolic model of Blautia nov ERR1022338, version 2.01: 4 reactions and 2 genes.

1. Aminobutyraldehyde Dehydrogenase, EC 1.2.1.-, 1.2.1.19, 1.2.1.3
   4-Aminobutanal + H2O + NAD+ -> 4-Aminobutanoate + 2 H+ + NADH  (cytosol)
   Genes: ERR1022338.contigs.RAST.CDS.256

2. 4-Aminobutyraldehyde:nad[c]+ oxidoreductase, EC 1.2.1.3
   4-Aminobutanal + H2O + NADP+ <-> 4-Aminobutanoate + 2 H+ + NADPH  (cytosol)
   Genes: ERR1022338.contigs.RAST.CDS.256

3. Aspartate 1-Decarboxylase, EC 4.1.1.11, 4.1.1.15
   L-aspartate + H+ -> beta-alanine + CO2  (cytosol)
   Genes: ERR1022338.contigs.RAST.CDS.2216

4. Beta-Aminopropion Aldehyde:NAD+ Oxidoreductase
   beta-Aminopropion aldehyde + H2O + NAD+ -> beta-alanine + 2 H+ + NADH  (cytosol)
   Genes: ERR1022338.contigs.RAST.CDS.256

Genes: ERR1022338.contigs.RAST.CDS.256, ERR1022338.contigs.RAST.CDS.2216

Subsystem: Beta-alanine metabolism